A KEGG organism pathway
Organism: Syntrophus buswellii (Prokaryotes > Bacteria > Thermodesulfobacteriota > Syntrophus)
Projected from a reference pathway through KEGG orthologs, so not all of it need apply to this organism.
Only part of this genome's gene assignments is listed here.

Reaction sequence 1:
(1) Siroheme <=> 12,18-Didecarboxysiroheme. Siroheme <=> 12,18-Didecarboxysiroheme + 2 CO2 (R12000, EC 4.1.1.111). Catalysed by siroheme decarboxylase: ACJ77P_10130.
(2) 12,18-Didecarboxysiroheme <=> Fe-coproporphyrin III (R12001). Catalysed by Fe-coproporphyrin III synthase: ahbC (ACJ77P_10145).
(3) Fe-coproporphyrin III <=> Heme. Fe-coproporphyrin III + 2 S-Adenosyl-L-methionine <=> Heme + 2 CO2 + 2 5'-Deoxyadenosine + 2 L-Methionine (R12002, EC 1.3.98.6). Catalysed by AdoMet-dependent heme synthase: ahbD (ACJ77P_10135).

Reaction sequence 2:
(1) L-Serine <=> O-Acetyl-L-serine. L-Serine + Acetyl-CoA <=> O-Acetyl-L-serine + CoA (R00586, EC 2.3.1.30). Catalysed by serine O-acetyltransferase: epsC (ACJ77P_08690).
(2) O-Acetyl-L-serine + Hydrogen sulfide <=> L-Cysteine. O-Acetyl-L-serine + Hydrogen sulfide <=> L-Cysteine + Acetate (R00897, EC 2.5.1.47). Catalysed by cysteine synthase: cysK (ACJ77P_08715), cysK (ACJ77P_13080).

Reaction sequence 3 (genes listed for only part of it):
(1) L-Glutamate <=> L-Glutamyl-tRNA(Glu). tRNA(Glu) + L-Glutamate + ATP <=> L-Glutamyl-tRNA(Glu) + Diphosphate + AMP (R05578, EC 6.1.1.17). Catalysed by glutamyl-tRNA synthetase: gltX (ACJ77P_01405), gltX (ACJ77P_11550).
(2) L-Glutamyl-tRNA(Glu) <=> (S)-4-Amino-5-oxopentanoate. L-Glutamyl-tRNA(Glu) + NADPH + H+ <=> (S)-4-Amino-5-oxopentanoate + tRNA(Glu) + NADP+ (R04109, EC 1.2.1.70). Catalysed by glutamyl-tRNA reductase: hemA (ACJ77P_10180).
(3) (S)-4-Amino-5-oxopentanoate <=> 5-Aminolevulinate. Reaction R02272.
(4) 5-Aminolevulinate <=> Porphobilinogen. 2 5-Aminolevulinate <=> Porphobilinogen + 2 H2O (R00036, EC 4.2.1.24). Catalysed by porphobilinogen synthase: hemB (ACJ77P_10140).
(5) Porphobilinogen <=> Hydroxymethylbilane. 4 Porphobilinogen + H2O <=> Hydroxymethylbilane + 4 Ammonia (R00084, EC 2.5.1.61). Catalysed by hydroxymethylbilane synthase: hemC (ACJ77P_10175).
(6) Hydroxymethylbilane <=> Uroporphyrinogen III. Hydroxymethylbilane <=> Uroporphyrinogen III + H2O (R03165, EC 4.2.1.75). Catalysed by uroporphyrinogen III methyltransferase / synthase: cobA (ACJ77P_10170).
(7) Uroporphyrinogen III <=> Coproporphyrinogen III. Reaction R03197.
(8) Coproporphyrinogen III <=> Protoporphyrinogen IX. Reaction R03220 or R06895.
(9) Protoporphyrinogen IX => Protoporphyrin. Reaction R03222 or R09489 or R12605.
(10) Protoporphyrin <=> Heme. Reaction R00310.

Reaction sequence 4 (genes listed for only part of it):
(1) Ammonia <=> L-Glutamine. Reaction R00253.
(2) L-Glutamine <=> Carbamoyl phosphate. 2 ATP + L-Glutamine + HCO3- + H2O <=> 2 ADP + Orthophosphate + L-Glutamate + Carbamoyl phosphate (R00575, EC 6.3.5.5). Catalysed by carbamoyl-phosphate synthase large subunit: carB (ACJ77P_01980), carB (ACJ77P_13625); carbamoyl-phosphate synthase small subunit: carA (ACJ77P_13635).
(3) Carbamoyl phosphate <=> L-Citrulline. Carbamoyl phosphate + L-Ornithine <=> Orthophosphate + L-Citrulline (R01398, EC 2.1.3.3). Catalysed by ornithine carbamoyltransferase: argF (ACJ77P_06105).
(4) L-Citrulline <=> N-(L-Arginino)succinate. Reaction R01954.
(5) N-(L-Arginino)succinate <=> L-Arginine. N-(L-Arginino)succinate <=> Fumarate + L-Arginine (R01086, EC 4.3.2.1). Catalysed by argininosuccinate lyase: argH (ACJ77P_06115).
(6) L-Arginine <=> CO2 + Ammonia. Reaction R13308.

Further reactions:
  Pyruvate <=> (S)-2-Acetolactate. (S)-2-Acetolactate + CO2 <=> 2 Pyruvate (R00226, EC 2.2.1.6). Catalysed by acetolactate synthase I/III small subunit: ilvN (ACJ77P_01665), ilvN (ACJ77P_01675).
  2-Oxobutanoate <=> (S)-2-Aceto-2-hydroxybutanoate. Pyruvate + 2-Oxobutanoate <=> (S)-2-Aceto-2-hydroxybutanoate + CO2 (R08648, EC 2.2.1.6). Catalysed by acetolactate synthase I/III small subunit: ilvN.
  L-Histidinol <=> L-Histidinal. L-Histidinol + NAD+ <=> L-Histidinal + NADH + H+ (R03012, EC 1.1.1.23). Catalysed by histidinol dehydrogenase: hisD (ACJ77P_12680).
  L-Histidinal <=> L-Histidine. L-Histidinal + H2O + NAD+ <=> L-Histidine + NADH + H+ (R01163, EC 1.1.1.23). Catalysed by histidinol dehydrogenase: hisD.
  5-Amino-6-(1-D-ribitylamino)uracil + L-3,4-Dihydroxybutan-2-one 4-phosphate <=> 6,7-Dimethyl-8-(D-ribityl)lumazine. 5-Amino-6-(1-D-ribitylamino)uracil + L-3,4-Dihydroxybutan-2-one 4-phosphate <=> 6,7-Dimethyl-8-(D-ribityl)lumazine + 2 H2O + Orthophosphate (R04457, EC 2.5.1.78). Catalysed by 6,7-dimethyl-8-ribityllumazine synthase: ribE (ACJ77P_01460).
  2-C-Methyl-D-erythritol 2,4-cyclodiphosphate <=> 1-Hydroxy-2-methyl-2-butenyl 4-diphosphate. 2-C-Methyl-D-erythritol 2,4-cyclodiphosphate + 2 Reduced ferredoxin <=> 1-Hydroxy-2-methyl-2-butenyl 4-diphosphate + H2O + 2 Oxidized ferredoxin (R08689, EC 1.17.7.1). Catalysed by (E)-4-hydroxy-3-methylbut-2-enyl-diphosphate synthase: ispG (ACJ77P_08270).
  2-C-Methyl-D-erythritol 2,4-cyclodiphosphate <=> 1-Hydroxy-2-methyl-2-butenyl 4-diphosphate. 1-Hydroxy-2-methyl-2-butenyl 4-diphosphate + H2O + Oxidized flavodoxin <=> 2-C-Methyl-D-erythritol 2,4-cyclodiphosphate + Reduced flavodoxin (R10859, EC 1.17.7.3). Catalysed by (E)-4-hydroxy-3-methylbut-2-enyl-diphosphate synthase: ispG.
  Uroporphyrinogen III <=> Precorrin 2. 2 S-Adenosyl-L-methionine + Uroporphyrinogen III <=> 2 S-Adenosyl-L-homocysteine + Precorrin 2 (R03194, EC 2.1.1.107). Catalysed by uroporphyrinogen III methyltransferase / synthase: cobA.
  (2S,4S)-4-Hydroxy-2,3,4,5-tetrahydrodipicolinate <=> 2,3,4,5-Tetrahydrodipicolinate. 2,3,4,5-Tetrahydrodipicolinate + NAD+ + H2O <=> (2S,4S)-4-Hydroxy-2,3,4,5-tetrahydrodipicolinate + NADH + H+ (R04198, EC 1.17.1.8). Catalysed by 4-hydroxy-tetrahydrodipicolinate reductase: dapB (ACJ77P_06135).
  (2S,4S)-4-Hydroxy-2,3,4,5-tetrahydrodipicolinate <=> 2,3,4,5-Tetrahydrodipicolinate. 2,3,4,5-Tetrahydrodipicolinate + NADP+ + H2O <=> (2S,4S)-4-Hydroxy-2,3,4,5-tetrahydrodipicolinate + NADPH + H+ (R04199, EC 1.17.1.8). Catalysed by 4-hydroxy-tetrahydrodipicolinate reductase: dapB.
  LL-2,6-Diaminoheptanedioate <=> meso-2,6-Diaminoheptanedioate (R02735, EC 5.1.1.7). Catalysed by diaminopimelate epimerase: dapF (ACJ77P_00395), dapF (ACJ77P_10580).
  2-Dehydro-3-deoxy-D-arabino-heptonate 7-phosphate <=> 3-Dehydroquinate. 2-Dehydro-3-deoxy-D-arabino-heptonate 7-phosphate <=> 3-Dehydroquinate + Orthophosphate (R03083, EC 4.2.3.4). Catalysed by 3-dehydroquinate synthase: aroB (ACJ77P_05950).
  Chorismate <=> Anthranilate. Chorismate + Ammonia <=> Anthranilate + Pyruvate + H2O (R00985, EC 4.1.3.27). Catalysed by anthranilate synthase component I: trpE (ACJ77P_05910).
  Chorismate <=> Anthranilate. Chorismate + L-Glutamine <=> Anthranilate + Pyruvate + L-Glutamate (R00986, EC 4.1.3.27). Catalysed by anthranilate synthase component I: trpE.
  L-Aspartate <=> beta-Alanine. L-Aspartate <=> beta-Alanine + CO2 (R00489, EC 4.1.1.11). Catalysed by aspartate 1-decarboxylase: panD (ACJ77P_07165).
  (R)-Pantoate + beta-Alanine <=> Pantothenate. ATP + (R)-Pantoate + beta-Alanine <=> AMP + Diphosphate + Pantothenate (R02473, EC 6.3.2.1). Catalysed by pantoate--beta-alanine ligase: panC (ACJ77P_07160).
  dTDP-3-amino-3,4,6-trideoxy-D-glucose <=> dTDP-D-desosamine. dTDP-3-amino-3,4,6-trideoxy-D-glucose + 2 S-Adenosyl-L-methionine <=> dTDP-D-desosamine + 2 S-Adenosyl-L-homocysteine (R06427, EC 2.1.1.234). Catalysed by dTDP-3-amino-3,4,6-trideoxy-alpha-D-glucopyranose N,N-dimethyltransferase: ACJ77P_09050.
  Chorismate <=> Prephenate (R01715, EC 5.4.99.5). Catalysed by chorismate mutase / prephenate dehydratase: pheA (ACJ77P_13420).
  Prephenate <=> Phenylpyruvate. Prephenate <=> Phenylpyruvate + H2O + CO2 (R01373, EC 4.2.1.51). Catalysed by chorismate mutase / prephenate dehydratase: pheA.
  alpha-Isopropylmalate <=> 2-Isopropylmaleate. alpha-Isopropylmalate <=> 2-Isopropylmaleate + H2O (R03968, EC 4.2.1.33). Catalysed by 3-isopropylmalate/(R)-2-methylmalate dehydratase small subunit: ACJ77P_04705.
  (2R,3S)-3-Isopropylmalate <=> 2-Isopropylmaleate. (2R,3S)-3-Isopropylmalate <=> 2-Isopropylmaleate + H2O (R04001, EC 4.2.1.33). Catalysed by 3-isopropylmalate/(R)-2-methylmalate dehydratase small subunit: ACJ77P_04705.
  L-Arogenate <=> L-Phenylalanine. L-Arogenate <=> L-Phenylalanine + H2O + CO2 (R00691, EC 4.2.1.51). Catalysed by chorismate mutase / prephenate dehydratase: pheA.
  Acetate <=> Acetyl-CoA. ATP + Acetate + CoA <=> AMP + Diphosphate + Acetyl-CoA (R00235, EC 6.2.1.1). Catalysed by acetyl-CoA synthetase: acs (ACJ77P_12525), acs (ACJ77P_13540).
  Pyruvate <=> Phosphoenolpyruvate. ATP + Pyruvate <=> ADP + Phosphoenolpyruvate (R00200, EC 2.7.1.40). Catalysed by pyruvate kinase: pyk (ACJ77P_00960), pyk (ACJ77P_06350), pyk (ACJ77P_07015).
  Pyruvate <=> Acetyl-CoA. 2 Reduced ferredoxin + Acetyl-CoA + CO2 + 2 H+ <=> 2 Oxidized ferredoxin + Pyruvate + CoA (R01196, EC 1.2.7.1, 1.2.7.11). Catalysed by 2-oxoglutarate/2-oxoacid ferredoxin oxidoreductase subunit alpha: ACJ77P_10045; 2-oxoisovalerate/pyruvate ferredoxin oxidoreductase gamma subunit: ACJ77P_00470; pyruvate-ferredoxin/flavodoxin oxidoreductase: nifJ (ACJ77P_00980).
  2-Oxoglutarate <=> Succinyl-CoA. 2 Reduced ferredoxin + Succinyl-CoA + CO2 + 2 H+ <=> 2 Oxidized ferredoxin + 2-Oxoglutarate + CoA (R01197, EC 1.2.7.11, 1.2.7.3). Catalysed by 2-oxoglutarate/2-oxoacid ferredoxin oxidoreductase subunit alpha: ACJ77P_10045.
  L-Glutamate <=> L-Glutamyl 5-phosphate. ATP + L-Glutamate <=> ADP + L-Glutamyl 5-phosphate (R00239, EC 2.7.2.11). Catalysed by glutamate 5-kinase: proB (ACJ77P_10840).
  N-Acetyl-L-glutamate <=> N-Acetyl-L-glutamate 5-phosphate. ATP + N-Acetyl-L-glutamate <=> ADP + N-Acetyl-L-glutamate 5-phosphate (R02649, EC 2.7.2.8). Catalysed by acetylglutamate kinase: argB (ACJ77P_06095).
  D-Glycerate <=> 2-Phospho-D-glycerate. D-Glycerate + ATP <=> 2-Phospho-D-glycerate + ADP (R08572, EC 2.7.1.165). Catalysed by glycerate 2-kinase: ACJ77P_01880.
  2-Phospho-D-glycerate <=> 3-Phospho-D-glycerate (R01518, EC 5.4.2.12). Catalysed by 2,3-bisphosphoglycerate-independent phosphoglycerate mutase: ACJ77P_07705.
  Ammonia <=> L-Glutamine. L-Glutamine + H2O <=> L-Glutamate + Ammonia (R00256, EC 6.3.5.5). Catalysed by carbamoyl-phosphate synthase large subunit: carB; carbamoyl-phosphate synthase small subunit: carA.
  N-Acetyl-L-glutamate 5-semialdehyde <=> N-Acetyl-L-glutamate 5-phosphate. N-Acetyl-L-glutamate 5-semialdehyde + Orthophosphate + NADP+ <=> N-Acetyl-L-glutamate 5-phosphate + NADPH + H+ (R03443, EC 1.2.1.38). Catalysed by N-acetyl-gamma-glutamyl-phosphate reductase: argC (ACJ77P_02535).
  D-Glyceraldehyde 3-phosphate <=> Glycerone phosphate (R01015, EC 5.3.1.1). Catalysed by triosephosphate isomerase (TIM): tpiA (ACJ77P_06510).
  D-Glyceraldehyde 3-phosphate <=> 3-Phospho-D-glyceroyl phosphate. D-Glyceraldehyde 3-phosphate + Orthophosphate + NAD+ <=> 3-Phospho-D-glyceroyl phosphate + NADH + H+ (R01061, EC 1.2.1.12). Catalysed by glyceraldehyde 3-phosphate dehydrogenase (phosphorylating): gap (ACJ77P_12765).
  L-Arginine <=> Agmatine. L-Arginine <=> Agmatine + CO2 (R00566, EC 4.1.1.19). Catalysed by arginine decarboxylase: ACJ77P_04325, ACJ77P_11810.
  (S)-Malate <=> Fumarate. (S)-Malate <=> Fumarate + H2O (R01082, EC 4.2.1.2). Catalysed by fumarate hydratase subunit beta: ACJ77P_00465.
  D-Glucose 1-phosphate <=> alpha-D-Glucose 6-phosphate (R00959, EC 5.4.2.2). Catalysed by phosphoglucomutase: pgm (ACJ77P_07295).
  D-Glucose 1-phosphate <=> D-Glucose 6-phosphate (R08639, EC 5.4.2.2). Catalysed by phosphoglucomutase: pgm.
  D-Glucose 6-phosphate <=> D-Glucose. ATP + D-Glucose <=> ADP + D-Glucose 6-phosphate (R00299, EC 2.7.1.2). Catalysed by glucokinase: glk (ACJ77P_06435).
  Starch <=> D-Glucose 1-phosphate. Starch + Orthophosphate <=> Amylose + D-Glucose 1-phosphate (R02111, EC 2.4.1.1). Catalysed by glycogen phosphorylase/synthase: glgP (ACJ77P_11850).
  Succinate <=> Succinyl-CoA. ATP + Succinate + CoA <=> ADP + Orthophosphate + Succinyl-CoA (R00405, EC 6.2.1.5). Catalysed by succinyl-CoA synthetase alpha subunit: sucD (ACJ77P_06215).
  Penicillin <=> Penicilloic acid. Penicillin + H2O <=> Penicilloic acid (R06363, EC 3.5.2.6). Catalysed by beta-lactamase class A: bla (ACJ77P_06265).
  IMP <=> 1-(5'-Phosphoribosyl)-5-formamido-4-imidazolecarboxamide. IMP + H2O <=> 1-(5'-Phosphoribosyl)-5-formamido-4-imidazolecarboxamide (R01127, EC 3.5.4.10). Catalysed by phosphoribosylaminoimidazolecarboxamide formyltransferase / IMP cyclohydrolase: purH (ACJ77P_10755).
  Xanthosine 5'-phosphate <=> Xanthine. Xanthosine 5'-phosphate + Diphosphate <=> Xanthine + 5-Phospho-alpha-D-ribose 1-diphosphate (R02142, EC 2.4.2.8). Catalysed by hypoxanthine phosphoribosyltransferase: hpt (ACJ77P_10805).
  Xanthosine 5'-phosphate <=> Xanthosine. Xanthosine 5'-phosphate + H2O <=> Xanthosine + Orthophosphate (R02719, EC 3.1.3.5). Catalysed by 5'/3'-nucleotidase: surE (ACJ77P_05775).
  beta-D-Glucose <=> beta-D-Glucose 6-phosphate. ATP + beta-D-Glucose <=> ADP + beta-D-Glucose 6-phosphate (R01600, EC 2.7.1.2). Catalysed by glucokinase: glk.
  alpha-D-Glucose <=> alpha-D-Glucose 6-phosphate. ATP + alpha-D-Glucose <=> ADP + alpha-D-Glucose 6-phosphate (R01786, EC 2.7.1.2). Catalysed by glucokinase: glk.
  2-(Formamido)-N1-(5'-phosphoribosyl)acetamidine <=> Aminoimidazole ribotide. ATP + 2-(Formamido)-N1-(5'-phosphoribosyl)acetamidine <=> ADP + Orthophosphate + Aminoimidazole ribotide (R04208, EC 6.3.3.1). Catalysed by phosphoribosylformylglycinamidine cyclo-ligase: purM (ACJ77P_07715).
  1-(5'-Phosphoribosyl)-5-amino-4-(N-succinocarboxamide)-imidazole <=> 1-(5'-Phosphoribosyl)-5-amino-4-imidazolecarboxamide. 1-(5'-Phosphoribosyl)-5-amino-4-(N-succinocarboxamide)-imidazole <=> Fumarate + 1-(5'-Phosphoribosyl)-5-amino-4-imidazolecarboxamide (R04559, EC 4.3.2.2). Catalysed by adenylosuccinate lyase: purB (ACJ77P_08470).
  1-(5'-Phosphoribosyl)-5-amino-4-imidazolecarboxamide <=> 1-(5'-Phosphoribosyl)-5-formamido-4-imidazolecarboxamide. 10-Formyltetrahydrofolate + 1-(5'-Phosphoribosyl)-5-amino-4-imidazolecarboxamide <=> Tetrahydrofolate + 1-(5'-Phosphoribosyl)-5-formamido-4-imidazolecarboxamide (R04560, EC 2.1.2.3). Catalysed by phosphoribosylaminoimidazolecarboxamide formyltransferase / IMP cyclohydrolase: purH.
  UDP-glucose <=> Amylose. UDP-glucose + Amylose <=> UDP + Amylose (R00292, EC 2.4.1.11). Catalysed by glycogen phosphorylase/synthase: glgP.

Name of this pathway: Biosynthesis of secondary metabolites - Syntrophus buswellii
KEGG pathway sbus01110
Class: Pathway map

Modules complete in this genome:
  Lysine biosynthesis, DAP aminotransferase pathway, aspartate => lysine (M00527)
  Cysteine biosynthesis, serine => cysteine (M00021)
  Heme biosynthesis, archaea, siroheme => heme (M00847)
